One subsystem of Model Exported from COBRA Toolbox (hongzhonglu/yeast_GEM_multi_omics_analysis), a genome-scale metabolic model of Saccharomyces cerevisiae S288C: 9 reactions.

reaction | equation | compartment | EC | gene rule | PMID
lipid pseudoreaction - merge | lipid backbone + lipid chain => lipid | cytoplasm | - | - | -
biomass pseudoreaction | 55.3 ATP + 55.3 H2O + lipid + protein + carbohydrate + RNA + DNA + cofactor + ion => 55.3 ADP + biomass + 55.3 H+ + 55.3 phosphate | cytoplasm | - | - | -
non-growth associated maintenance reaction | ATP + H2O => ADP + H+ + phosphate | cytoplasm | - | - | -
protein pseudoreaction | 0.527012 Ala-tRNA(Ala) + 0.184592 Arg-tRNA(Arg) + 0.11682 Asn-tRNA(Asn) + 0.341731 Asp-tRNA(Asp) + 0.00758126 Cys-tRNA(Cys) + 0.12107 Gln-tRNA(Gln) + 0.34667 Glu-tRNA(Glu) + 0.333575 Gly-tRNA(Gly) + 0.0761572 His-tRNA(His) + 0.22135 Ile-tRNA(Ile) + 0.340467 Leu-tRNA(Leu) + 0.328751 Lys-tRNA(Lys) + 0.0582379 Met-tRNA(Met) + 0.153808 Phe-tRNA(Phe) + 0.189187 Pro-tRNA(Pro) + 0.212964 Ser-tRNA(Ser) + 0.219857 Thr-tRNA(Thr) + 0.0326224 Trp-tRNA(Trp) + 0.117165 Tyr-tRNA(Tyr) + 0.30394 Val-tRNA(Val) => 0.527012 tRNA(Ala) + 0.184592 tRNA(Arg) + 0.11682 tRNA(Asn) + 0.341731 tRNA(Asp) + 0.00758126 tRNA(Cys) + 0.12107 tRNA(Gln) + 0.34667 tRNA(Glu) + 0.333575 tRNA(Gly) + 0.0761572 tRNA(His) + 0.22135 tRNA(Ile) + 0.340467 tRNA(Leu) + 0.328751 tRNA(Lys) + 0.0582379 tRNA(Met) + 0.153808 tRNA(Phe) + 0.189187 tRNA(Pro) + 0.212964 tRNA(Ser) + 0.219857 tRNA(Thr) + 0.0326224 tRNA(Trp) + 0.117165 tRNA(Tyr) + 0.30394 tRNA(Val) + protein | cytoplasm | - | - | -
carbohydrate pseudoreaction | 0.748515 (1->3)-beta-D-glucan + 0.250092 (1->6)-beta-D-glucan + 0.361415 glycogen + 0.71094 mannan + 0.138276 trehalose => carbohydrate | cytoplasm | - | - | -
RNA pseudoreaction | 0.0445348 AMP + 0.0432762 CMP + 0.0445348 GMP + 0.0579921 UMP => RNA | cytoplasm | - | - | -
DNA pseudoreaction | 0.0036 dAMP + 0.0024 dCMP + 0.0024 dGMP + 0.0036 dTMP => DNA | cytoplasm | - | - | -
cofactor pseudoreaction | 0.00019 coenzyme A + 1e-05 FAD + 0.00265 NAD + 0.00015 NADH + 0.00057 NADP(+) + 0.0027 NADPH + 0.00099 riboflavin + 1.2e-06 TDP + 6.34e-05 THF + 1e-06 heme a => cofactor | cytoplasm | - | - | -
ion pseudoreaction | 3.04e-05 iron(2+) + 0.00363 potassium + 0.00397 sodium + 0.02 sulphate + 0.00129 chloride + 0.00273 Mn(2+) + 0.000748 Zn(2+) + 0.000217 Ca(2+) + 0.00124254 Mg(2+) + 0.000659 Cu2(+) => ion | cytoplasm | - | - | -

Subsystem: Growth